One subsystem of Generated by homology with MetaCyc database (JunGeng/Microbiota-D3), a genome-scale metabolic model of Streptococcus gallolyticus subsp. gallolyticus DSM 16831: 10 reactions and 9 genes.

reaction | equation | compartment | EC | gene rule | PMID
phosphoribosyl-ATP pyrophosphatase;phosphoribosyl-ATP pyrophosphohydrolase | 1-(5-phospho-beta-D-ribosyl)-ATP + H2O → 1-(5-phospho-beta-D-ribosyl)-AMP + diphosphate + 2 H+ | system | 3.6.1.31 | hisI | -
phosphoribosyl-AMP cyclohydrolase | 1-(5-phospho-beta-D-ribosyl)-AMP + H2O → 1-(5-phospho-beta-D-ribosyl)-5-[(5-phosphoribosylamino)methylideneamino]imidazole-4-carboxamide | system | 3.5.4.19 | hisI | -
N1-((5'-phosphoribosyl)-formimino)-5-iminoimidazole-4-carboxyamide ribonucleotide isomerase;1-(5-phosphoribosyl)-5-[(5-phosphoribosylamino)methylideneamino]imidazole-4-carboxamide isomerase;phosphoribosyl-formimino-5-aminoimidazole-4-carboxamide ribonucleotide isomerase | 1-(5-phospho-beta-D-ribosyl)-5-[(5-phosphoribosylamino)methylideneamino]imidazole-4-carboxamide → phosphoribulosylformimino-AICAR-phosphate | system | 5.3.1.16 | hisA | -
imidazole-glycerol-phosphate synthase;imidazole glycerol phosphate synthase | L-glutamine + phosphoribulosylformimino-AICAR-phosphate → 5-amino-1-(5-phospho-D-ribosyl)imidazole-4-carboxamide + D-erythro-imidazole-glycerol-phosphate + L-glutamate + H+ | system | 4.3.2.10 | hisH or hisF | -
imidazoleglycerol-phosphate dehydratase;imidazoleglycerolphosphate dehydratase;imidazoleglycerol phosphate dehydratase | D-erythro-imidazole-glycerol-phosphate → imidazole acetol-phosphate + H2O | system | 4.2.1.19 | hisB | -
histidinol-phosphate aminotransferase;histidinol phosphate aminotransferase;L-histidinol-phosphate:2-oxoglutarate aminotransferase | 2-oxoglutarate + L-histidinol phosphate ⇌ L-glutamate + imidazole acetol-phosphate | system | 2.6.1.9 | WP_077496644.1 or WP_077497330.1 | -
L-histidinol-phosphate phosphatase;histidinol-phosphatase;histidinol phosphate phosphatase | L-histidinol phosphate + H2O → histidinol + phosphate | system | 3.1.3.15 | hisB | -
histidinol dehydrogenase | histidinol + NAD+ ⇌ histidinal + NADH + H+ | system | - | hisD | 8037463, 22303266
histidinol dehydrogenase;histidinal dehydrogenase | histidinal + NAD+ + H2O → L-histidine + NADH + 2 H+ | system | - | hisD | 8037463, 22303266
ATP-phosphoribosyl  transferase;ATP PPRTase;ATP-phosphoribosyl transferase;ATP phosphoribosyltransferase | 1-(5-phospho-beta-D-ribosyl)-ATP + diphosphate ⇌ ATP + H+ + 5-phospho-alpha-D-ribose 1-diphosphate | system | 2.4.2.17 | WP_003065624.1 | -

Subsystem: L-histidine biosynthesis